Transport in Mitsuokella jalaludinii (metagenomic species pangenome msp_0359)
Subsystem of Gut microbiome atlas model msp_0359, a genome-scale metabolic model of Mitsuokella jalaludinii (metagenomic species pangenome msp_0359). It holds 167 reactions.
The model file names no subsystems; reactions are grouped by the subsystem or pathway that their identifiers have in BiGG, VMH, KEGG or MetaCyc, so a group may be only a fragment of its pathway.

- 2 Cytochrome c2+ [cytosol] + 2 H+ [extracellular] + H2O2 [extracellular] -> 2 Cytochrome c3+ [cytosol] + 2 H2O [extracellular]. cytochrome-c peroxidase (EC 1.11.1.5), no gene assigned.
- Cl- [boundary] <-> Cl- [cytosol]. t_Cl, no gene assigned.
- Sulfate [boundary] <-> Sulfate [cytosol]. t_Sulfate, no gene assigned.
- Cu2+ [boundary] <-> Cu2+ [cytosol]. t_Cu2+, no gene assigned.
- Mg [boundary] <-> Mg [cytosol]. t_Mg, no gene assigned.
- Ca2+ [boundary] <-> Ca2+ [cytosol]. t_Ca2+, no gene assigned.
- NH3 [boundary] <-> NH3 [cytosol]. t_NH3, no gene assigned.
- H2O [boundary] <-> H2O [cytosol]. t_H2O, no gene assigned.
- Biomass [boundary] <-> Biomass [cytosol]. t_Biomass, no gene assigned.
- D-Lactate [boundary] <-> D-Lactate [cytosol]. t_D-Lactate, no gene assigned.
- Ethanol [boundary] <-> Ethanol [cytosol]. t_Ethanol, no gene assigned.
- Formate [boundary] <-> Formate [cytosol]. t_Formate, no gene assigned.
- H2 [boundary] <-> H2 [cytosol]. t_H2, no gene assigned.
- L-Lactate [boundary] <-> L-Lactate [cytosol]. t_L-Lactate, no gene assigned.
- Nitrite [boundary] <-> Nitrite [cytosol]. t_Nitrite, no gene assigned.
- Phosphate [boundary] <-> Phosphate [cytosol]. t_Phosphate, no gene assigned.
- O2 [boundary] <-> O2 [cytosol]. t_O2, no gene assigned.
- D-Glucose [boundary] <-> D-Glucose [cytosol]. t_D-Glucose, no gene assigned.
- CO2 [boundary] <-> CO2 [cytosol]. t_CO2, no gene assigned.
- Acetate [boundary] <-> Acetate [cytosol]. t_Acetate, no gene assigned.
- Succinate [boundary] <-> Succinate [cytosol]. t_Succinate, no gene assigned.
- (S,S)-2,3-Butanediol [boundary] <-> (S,S)-2,3-Butanediol [cytosol]. t_(S,S)-2,3-Butanediol, no gene assigned.
- H2S [boundary] <-> H2S [cytosol]. t_H2S, no gene assigned.
- Fe2+ [boundary] <-> Fe2+ [cytosol]. t_Fe2, no gene assigned.
- fe3 [boundary] <-> fe3 [cytosol]. t_fe3, no gene assigned.
- Acetaldehyde [boundary] <-> Acetaldehyde [cytosol]. t_Acetaldehyde, no gene assigned.
- Adenosine [boundary] <-> Adenosine [cytosol]. t_Adenosine, no gene assigned.
- Allantoin [boundary] <-> Allantoin [cytosol]. t_Allantoin, no gene assigned.
- AMP [boundary] <-> AMP [cytosol]. t_AMP, no gene assigned.
- Amylotriose [boundary] <-> Amylotriose [cytosol]. t_Amylotriose, no gene assigned.
- BIOT [boundary] <-> BIOT [cytosol]. t_BIOT, no gene assigned.
- Choline [boundary] <-> Choline [cytosol]. t_Choline, no gene assigned.
- Cytidine [boundary] <-> Cytidine [cytosol]. t_Cytidine, no gene assigned.
- Cytosine [boundary] <-> Cytosine [cytosol]. t_Cytosine, no gene assigned.
- D-Alanine [boundary] <-> D-Alanine [cytosol]. t_DAlanine, no gene assigned.
- Deoxyadenosine [boundary] <-> Deoxyadenosine [cytosol]. t_Deoxyadenosine, no gene assigned.
- Deoxycytidine [boundary] <-> Deoxycytidine [cytosol]. t_Deoxycytidine, no gene assigned.
- Deoxyguanosine [boundary] <-> Deoxyguanosine [cytosol]. t_Deoxyguanosine, no gene assigned.
- Deoxyinosine [boundary] <-> Deoxyinosine [cytosol]. t_Deoxyinosine, no gene assigned.
- Deoxyuridine [boundary] <-> Deoxyuridine [cytosol]. t_Deoxyuridine, no gene assigned.
- D-Ribose [boundary] <-> D-Ribose [cytosol]. t_DRibose, no gene assigned.
- GLUM [boundary] <-> GLUM [cytosol]. t_GLUM, no gene assigned.
- Glycerol [boundary] <-> Glycerol [cytosol]. t_Glycerol, no gene assigned.
- GSH [boundary] <-> GSH [cytosol]. t_GSH, no gene assigned.
- Guanine [boundary] <-> Guanine [cytosol]. t_Guanine, no gene assigned.
- H2S2O3 [boundary] <-> H2S2O3 [cytosol]. t_H2S2O3, no gene assigned.
- Heme [boundary] <-> Heme [cytosol]. t_Heme, no gene assigned.
- Homocysteine [boundary] <-> Homocysteine [cytosol]. t_Homocysteine, no gene assigned.
- HYXN [boundary] <-> HYXN [cytosol]. t_HYXN, no gene assigned.
- Inosine [boundary] <-> Inosine [cytosol]. t_Inosine, no gene assigned.
- LACT [boundary] <-> LACT [cytosol]. t_LACT, no gene assigned.
- L-Alanine [boundary] <-> L-Alanine [cytosol]. t_LAlanine, no gene assigned.
- L-Arabinose [boundary] <-> L-Arabinose [cytosol]. t_LArabinose, no gene assigned.
- L-Arginine [boundary] <-> L-Arginine [cytosol]. t_LArginine, no gene assigned.
- L-Asparagine [boundary] <-> L-Asparagine [cytosol]. t_LAsparagine, no gene assigned.
- L-Aspartate [boundary] <-> L-Aspartate [cytosol]. t_LAspartate, no gene assigned.
- L-Cysteine [boundary] <-> L-Cysteine [cytosol]. t_LCysteine, no gene assigned.
- L-Glutamate [boundary] <-> L-Glutamate [cytosol]. t_LGlutamate, no gene assigned.
- L-Glutamine [boundary] <-> L-Glutamine [cytosol]. t_LGlutamine, no gene assigned.
- L-Histidine [boundary] <-> L-Histidine [cytosol]. t_LHistidine, no gene assigned.
- L-Inositol [boundary] <-> L-Inositol [cytosol]. t_LInositol, no gene assigned.
- L-Isoleucine [boundary] <-> L-Isoleucine [cytosol]. t_LIsoleucine, no gene assigned.
- L-Leucine [boundary] <-> L-Leucine [cytosol]. t_LLeucine, no gene assigned.
- L-Lysine [boundary] <-> L-Lysine [cytosol]. t_LLysine, no gene assigned.
- L-Methionine [boundary] <-> L-Methionine [cytosol]. t_LMethionine, no gene assigned.
- L-Phenylalanine [boundary] <-> L-Phenylalanine [cytosol]. t_LPhenylalanine, no gene assigned.
- L-Threonine [boundary] <-> L-Threonine [cytosol]. t_LThreonine, no gene assigned.
- L-Tryptophan [boundary] <-> L-Tryptophan [cytosol]. t_LTryptophan, no gene assigned.
- L-Tyrosine [boundary] <-> L-Tyrosine [cytosol]. t_LTyrosine, no gene assigned.
- L-Valine [boundary] <-> L-Valine [cytosol]. t_LValine, no gene assigned.
- Maltose [boundary] <-> Maltose [cytosol]. t_Maltose, no gene assigned.
- Niacin [boundary] <-> Niacin [cytosol]. t_Niacin, no gene assigned.
- Ornithine [boundary] <-> Ornithine [cytosol]. t_Ornithine, no gene assigned.
- PPi [boundary] <-> PPi [cytosol]. t_PPi, no gene assigned.
- Pyridoxol [boundary] <-> Pyridoxol [cytosol]. t_Pyridoxol, no gene assigned.
- XAN [boundary] <-> XAN [cytosol]. t_XAN, no gene assigned.
- 1,3-Propanediol [boundary] <-> 1,3-Propanediol [cytosol]. t_1,3Propanediol, no gene assigned.
- 5'-Deoxyadenosine [boundary] <-> 5'-Deoxyadenosine [cytosol]. t_5Deoxyadenosine, no gene assigned.
- Acetoacetate [boundary] <-> Acetoacetate [cytosol]. t_Acetoacetate, no gene assigned.
- Calomide [boundary] <-> Calomide [cytosol]. t_Calomide, no gene assigned.
- Cbl [boundary] <-> Cbl [cytosol]. t_Cbl, no gene assigned.
- Citrate [boundary] <-> Citrate [cytosol]. t_Citrate, no gene assigned.
- Cys-Gly [boundary] <-> Cys-Gly [cytosol]. t_CysGly, no gene assigned.
- Glycine [boundary] <-> Glycine [cytosol]. t_Glycine, no gene assigned.
- Glycolaldehyde [boundary] <-> Glycolaldehyde [cytosol]. t_Glycolaldehyde, no gene assigned.
- L-Proline [boundary] <-> L-Proline [cytosol]. t_LProline, no gene assigned.
- Maltohexaose [boundary] <-> Maltohexaose [cytosol]. t_Maltohexaose, no gene assigned.
- Methanol [boundary] <-> Methanol [cytosol]. t_Methanol, no gene assigned.
- N-Acetyl-D-glucosamine [boundary] <-> N-Acetyl-D-glucosamine [cytosol]. t_NAcetylDglucosamine, no gene assigned.
- PM [boundary] <-> PM [cytosol]. t_PM, no gene assigned.
- Putrescine [boundary] <-> Putrescine [cytosol]. t_Putrescine, no gene assigned.
- Pyridoxal [boundary] <-> Pyridoxal [cytosol]. t_Pyridoxal, no gene assigned.
- Riboflavin [boundary] <-> Riboflavin [cytosol]. t_Riboflavin, no gene assigned.
- Sorbitol [boundary] <-> Sorbitol [cytosol]. t_Sorbitol, no gene assigned.
- Spermidine [boundary] <-> Spermidine [cytosol]. t_Spermidine, no gene assigned.
- Sucrose [boundary] <-> Sucrose [cytosol]. t_Sucrose, no gene assigned.
- Thiamin [boundary] <-> Thiamin [cytosol]. t_Thiamin, no gene assigned.
- Thymidine [boundary] <-> Thymidine [cytosol]. t_Thymidine, no gene assigned.
- Thyminose [boundary] <-> Thyminose [cytosol]. t_Thyminose, no gene assigned.
- TRHL [boundary] <-> TRHL [cytosol]. t_TRHL, no gene assigned.
- Uracil [boundary] <-> Uracil [cytosol]. t_Uracil, no gene assigned.
- Uridine [boundary] <-> Uridine [cytosol]. t_Uridine, no gene assigned.
- Mn2+ [boundary] <-> Mn2+ [cytosol]. t_Mn2+, no gene assigned.
- Fumarate [boundary] <-> Fumarate [cytosol]. t_Fumarate, no gene assigned.
- Oxidized glutathione [boundary] <-> Oxidized glutathione [cytosol]. t_Oxidized glutathione, no gene assigned.
- Adenine [boundary] <-> Adenine [cytosol]. t_Adenine, no gene assigned.
- Nicotinamide [boundary] <-> Nicotinamide [cytosol]. t_Nicotinamide, no gene assigned.
- 4-Hydroxybenzoate [boundary] <-> 4-Hydroxybenzoate [cytosol]. t_4-Hydroxybenzoate, no gene assigned.
- Co2+ [boundary] <-> Co2+ [cytosol]. t_Co2+, no gene assigned.
- D-Arabinose [boundary] <-> D-Arabinose [cytosol]. t_D-Arabinose, no gene assigned.
- D-Glutamate [boundary] <-> D-Glutamate [cytosol]. t_D-Glutamate, no gene assigned.
- Nitrate [boundary] <-> Nitrate [cytosol]. t_Nitrate, no gene assigned.
- Chorismate [boundary] <-> Chorismate [cytosol]. t_Chorismate, no gene assigned.
- Folate [boundary] <-> Folate [cytosol]. t_Folate, no gene assigned.
- N-Acetyl-D-mannosamine [boundary] <-> N-Acetyl-D-mannosamine [cytosol]. t_N-Acetyl-D-mannosamine, no gene assigned.
- Siroheme [boundary] <-> Siroheme [cytosol]. t_Siroheme, no gene assigned.
- Selenate [boundary] <-> Selenate [cytosol]. t_Selenate, no gene assigned.
- Menaquinone 7 [boundary] <-> Menaquinone 7 [cytosol]. t_Menaquinone 7, no gene assigned.
- NADH [cytosol] + 5 H+ [cytosol] + Menaquinone 7 [cytosol] -> NAD [cytosol] + mql7 [cytosol] + 4 H+ [extracellularC]. NADH dehydrogenase (menaquinone-7 & 4 protons) (EC 1.6.5.3), no gene assigned.
- 3 mql7 [cytosol] + 2 H+ [extracellular] + Nitrite [extracellular] -> 3 Menaquinone 7 [cytosol] + NH3 [extracellular] + 2 H2O [extracellular]. Nitrite Reductase (EC 1.7.2.2), no gene assigned.
- NADH [cytosol] + 3 H+ [cytosol] + Menaquinone 7 [cytosol] -> NAD [cytosol] + mql7 [cytosol] + 2 H+ [extracellularC]. NADH dehydrogenase (Menaquinone 7 & 2 protons), no gene assigned.
- 2-Demethylmenaquinone 8 [boundary] <-> 2-Demethylmenaquinone 8 [cytosol]. t_2-Demethylmenaquinone 8, no gene assigned.
- NADH [cytosol] + 2-Demethylmenaquinone 8 [cytosol] + H+ [extracellularC] -> NAD [cytosol] + 2-Demethylmenaquinol 8 [cytosol]. NADH dehydrogenase (demethylmenaquinone-8 & 3 protons) (periplasm) (EC 1.6.5.3), no gene assigned.
- NADH [cytosol] + 3.8 H+ [cytosol] + 2-Demethylmenaquinone 8 [cytosol] -> NAD [cytosol] + 2-Demethylmenaquinol 8 [cytosol] + 2.8 H+ [extracellularC]. NADH dehydrogenase (demethylmenaquinone-8 & 2.8 protons) (EC 1.6.5.3), no gene assigned.
- Menaquinone 8 [boundary] <-> Menaquinone 8 [cytosol]. t_Menaquinone 8, no gene assigned.
- NADH [cytosol] + 4 H+ [cytosol] + Menaquinone 8 [cytosol] -> NAD [cytosol] + Menaquinol 8 [cytosol] + 3 H+ [extracellularC]. NADH dehydrogenase (menaquinone-8 & 3 protons) (periplasm) (EC 1.6.5.3), no gene assigned.
- NADH [cytosol] + 3 H+ [cytosol] + Menaquinone 8 [cytosol] -> NAD [cytosol] + Menaquinol 8 [cytosol] + 2 H+ [extracellularC]. NADH dehydrogenase (menaquinone-8 & 2 protons) (EC 1.6.5.3), no gene assigned.
- Ubiquinone-8 [boundary] <-> Ubiquinone-8 [cytosol]. t_Ubiquinone-8, no gene assigned.
- 2-Oxobutyrate [boundary] <-> 2-Oxobutyrate [cytosol]. t_2-Oxobutyrate, no gene assigned.
- 3MOP [boundary] <-> 3MOP [cytosol]. t_3MOP, no gene assigned.
- ABEE [boundary] <-> ABEE [cytosol]. t_ABEE, no gene assigned.
- Neu5Ac [boundary] <-> Neu5Ac [cytosol]. t_Neu5Ac, no gene assigned.
- Glycerol-3-phosphate [boundary] <-> Glycerol-3-phosphate [cytosol]. t_Glycerol-3-phosphate, no gene assigned.
- H+ [boundary] <-> H+ [cytosol]. t_H+, no gene assigned.
- indol [boundary] <-> indol [cytosol]. t_indol, no gene assigned.
- Nicotinamide ribonucleotide [boundary] <-> Nicotinamide ribonucleotide [cytosol]. t_Nicotinamide ribonucleotide, no gene assigned.
- PAN [boundary] <-> PAN [cytosol]. t_PAN, no gene assigned.
- Pyridoxal phosphate [boundary] <-> Pyridoxal phosphate [cytosol]. t_Pyridoxal phosphate, no gene assigned.
- Zn2+ [boundary] <-> Zn2+ [cytosol]. t_Zn2+, no gene assigned.
- 1,2-Diacyl-sn-glycerol dioctadecanoyl [boundary] <-> 1,2-Diacyl-sn-glycerol dioctadecanoyl [cytosol]. t_1,2-Diacyl-sn-glycerol dioctadecanoyl, no gene assigned.
- meso-2,6-Diaminopimelate [boundary] <-> meso-2,6-Diaminopimelate [cytosol]. t_meso-2,6-Diaminopimelate, no gene assigned.
- L-Serine [boundary] <-> L-Serine [cytosol]. t_L-Serine, no gene assigned.
- D-Fructose [boundary] <-> D-Fructose [cytosol]. t_D-Fructose, no gene assigned.
- D-Mannose [boundary] <-> D-Mannose [cytosol]. t_D-Mannose, no gene assigned.
- D-Mannitol [boundary] <-> D-Mannitol [cytosol]. t_D-Mannitol, no gene assigned.
- L-Rhamnose [boundary] <-> L-Rhamnose [cytosol]. t_L-Rhamnose, no gene assigned.
- beta D-Galactose [boundary] <-> beta D-Galactose [cytosol]. t_beta D-Galactose, no gene assigned.
- L-Fucose [boundary] <-> L-Fucose [cytosol]. t_L-Fucose, no gene assigned.
- Arabinan [boundary] <-> Arabinan [cytosol]. t_Arabinan, no gene assigned.
- Starch [boundary] <-> Starch [cytosol]. t_Starch, no gene assigned.
- octanoate [boundary] <-> octanoate [cytosol]. t_octanoate, no gene assigned.
- Melibiose [boundary] <-> Melibiose [cytosol]. t_Melibiose, no gene assigned.
- Linolenate [boundary] <-> Linolenate [cytosol]. t_Linolenate, no gene assigned.
- Amylose [boundary] <-> Amylose [cytosol]. t_Amylose, no gene assigned.
- Linoleate [boundary] <-> Linoleate [cytosol]. t_Linoleate, no gene assigned.
- Melitose [boundary] <-> Melitose [cytosol]. t_Raffinose_Melitose, no gene assigned.
- Isovaleric acid [boundary] <-> Isovaleric acid [cytosol]. t_Isovaleric_acid, no gene assigned.
- H2O2 [boundary] <-> H2O2 [cytosol]. t_H2O2, no gene assigned.
- NO [boundary] <-> NO [cytosol]. t_Nitric_oxide, no gene assigned.
- NADH [cytosol] + 4 H+ [cytosol] + Ubiquinone-8 [cytosol] -> NAD [cytosol] + Ubiquinol-8 [cytosol] + 3 H+ [extracellularC]. NADH dehydrogenase (ubiquinone-8 & 3 protons) (periplasm) (EC 1.6.5.3), no gene assigned.
- QH2 [cytosol] -> Q [cytosol] + 2 H+ [extracellularC]. NADH:ubiquinone oxidoreductase (EC 1.6.5.3, 1.6.99.3), no gene assigned.
- NADH [cytosol] + 5 H+ [cytosol] + Ubiquinone-8 [cytosol] -> NAD [cytosol] + Ubiquinol-8 [cytosol] + 4 H+ [extracellularC]. NADH dehydrogenase (ubiquinone-8 & 4 protons) (EC 1.6.5.3), no gene assigned.
- NADH [cytosol] + 4.5 H+ [cytosol] + Ubiquinone-8 [cytosol] -> NAD [cytosol] + Ubiquinol-8 [cytosol] + 3.5 H+ [extracellularC]. NADH dehydrogenase (ubiquinone-8 & 3.5 protons) (EC 1.6.5.3), no gene assigned.
- Sulfite [boundary] <-> Sulfite [cytosol]. t_Sulfite, no gene assigned.
- N2 [boundary] <-> N2 [cytosol]. t_Nitrogen, no gene assigned.
- 3 methymenaquinol 7 [cytosol] + 2 H+ [extracellular] + Nitrite [extracellular] -> 3 methylmenaquinone 7 [cytosol] + NH3 [extracellular] + 2 H2O [extracellular]. Nitrite Reductase (EC 1.7.2.2), no gene assigned.
- NADH [cytosol] + 5 H+ [cytosol] + methylmenaquinone 7 [cytosol] -> NAD [cytosol] + methymenaquinol 7 [cytosol] + 4 H+ [extracellularC]. NADH dehydrogenase (methylmenaquinone-7 & 4 protons) (EC 1.6.5.3), no gene assigned.